One subsystem of Jol_et_al2012_Yeast_network_EFM_NET_analysis_with_xylose (HaoLuoChalmers/efm), a genome-scale metabolic model of an organism or community that the file does not name: 13 reactions.
The model file names no subsystems; reactions are grouped by the subsystem or pathway that their identifiers have in BiGG, VMH, KEGG or MetaCyc, so a group may be only a fragment of its pathway.

- h [extracellular] + succ [extracellular] -> h [cytoplasm] + succ [cytoplasm]. Succinate transport via proton symport, no gene assigned.
- so4 [extracellular] <-> so4 [cytoplasm]. Sulfate irreversible uniport, no gene assigned.
- pyr [extracellular] -> pyr [cytoplasm]. Pyruvate transport in via proton symport, no gene assigned.
- h [extracellular] + pi [extracellular] -> h [cytoplasm] + pi [cytoplasm]. Phosphate reversible transport via symport, no gene assigned.
- o2 [extracellular] -> o2 [cytoplasm]. O2 transport  diffusion, no gene assigned.
- nh4 [extracellular] -> nh4 [cytoplasm]. Ammonia reversible transport, no gene assigned.
- h2o [extracellular] -> h2o [cytoplasm]. H2O transport via diffusion, no gene assigned.
- glyc [cytoplasm] -> glyc [extracellular]. Glycerol transport via channel, no gene assigned.
- glc-D [extracellular] <-> glc-D [cytoplasm]. Glucose transport  uniport, no gene assigned.
- etoh [extracellular] -> etoh [cytoplasm]. Ethanol reversible transport, no gene assigned.
- co2tot [extracellular] -> co2tot [cytoplasm]. CO2 transporter via diffusion, no gene assigned.
- atp [cytoplasm] + h2o [cytoplasm] <-> adp [cytoplasm] + h [extracellular] + pi [cytoplasm]. ATPase  cytosolic (EC 3.6.1.15, 3.6.1.3, 3.6.1.5), no gene assigned.
- ac [extracellular] -> ac [cytoplasm]. Acetate reversible transport via proton symport, no gene assigned.

Subsystem: Transport, extracellular